Glyoxylate and dicarboxylate metabolism - Rhodococcus sp. WAY2
KEGG pathway rhwy00630
Organism: Rhodococcus sp. WAY2 (Prokaryotes > Bacteria > Actinomycetota > Rhodococcus)
Derived from the reference map by orthology, which does not show that the pathway is active here.
Only part of this genome's gene assignments is listed here.
Class: Metabolism > Carbohydrate metabolism

## Reactions
  Acetyl-CoA => Acetoacetyl-CoA. 2 Acetyl-CoA <=> CoA + Acetoacetyl-CoA (R00238, EC 2.3.1.9). Catalysed by acetyl-CoA C-acetyltransferase: GFS60_01071, fadA (GFS60_01343), fadA (GFS60_02000).
  (R)-Methylmalonyl-CoA <=> Succinyl-CoA (R00833, EC 5.4.99.2). Catalysed by methylmalonyl-CoA mutase: mutB (GFS60_03263), mutA (GFS60_03264); methylmalonyl-CoA mutase, C-terminal domain: GFS60_01057.
  Glycolate + Oxygen <=> Glyoxylate + Hydrogen peroxide (R00475, EC 1.1.3.15). Catalysed by glycolate dehydrogenase FAD-linked subunit: glcD (GFS60_00933), glcD (GFS60_02210).
  Hydrogen peroxide => Oxygen. 2 Hydrogen peroxide <=> Oxygen + 2 H2O (R00009, EC 1.11.1.6). Catalysed by catalase: katE (GFS60_00348), katA (GFS60_00666).
  Glycine => L-Serine. 5,10-Methylenetetrahydrofolate + Glycine + H2O <=> Tetrahydrofolate + L-Serine (R00945, EC 2.1.2.1). Catalysed by glycine hydroxymethyltransferase: glyA (GFS60_04826), glyA (GFS60_05045).
  Glycine => Ammonia. Glycine + Tetrahydrofolate + NAD+ <=> 5,10-Methylenetetrahydrofolate + Ammonia + CO2 + NADH + H+ (R01221, EC 1.4.1.27). Catalysed by dihydrolipoyl dehydrogenase: lpd (GFS60_01613), lpd (GFS60_01976), lpd (GFS60_03504), lpd (GFS60_03583); glycine cleavage system H protein: GFS60_04818.
  Isocitrate => Glyoxylate. Isocitrate <=> Succinate + Glyoxylate (R00479, EC 4.1.3.1). Catalysed by isocitrate/methylisocitrate lyase: aceA (GFS60_01628).
  (S)-Malate <=> Oxaloacetate. (S)-Malate + NAD+ <=> Oxaloacetate + NADH + H+ (R00342, EC 1.1.1.37). Catalysed by malate dehydrogenase: mdh (GFS60_04565).
  2-Oxoglutarate + Glyoxylate => 2-Hydroxy-3-oxoadipate. 2-Hydroxy-3-oxoadipate + CO2 <=> 2-Oxoglutarate + Glyoxylate (R00474, EC 2.2.1.5). Catalysed by multifunctional 2-oxoglutarate metabolism enzyme: sucA (GFS60_05223).
  Glycolate => Glyoxylate. Glycolate + Acceptor <=> Glyoxylate + Reduced acceptor (R00476, EC 1.1.99.14). Catalysed by glycolate dehydrogenase FAD-linked subunit: glcD.
  4-Hydroxy-2-oxoglutarate <=> Pyruvate + Glyoxylate (R00470, EC 4.1.3.42). Catalysed by 2-dehydro-3-deoxyphosphogluconate aldolase / (4S)-4-hydroxy-2-oxoglutarate aldolase: eda (GFS60_03968).
  N-Formylderivatives => Formate. 10-Formyltetrahydrofolate + H2O <=> Formate + Tetrahydrofolate (R00944, EC 3.5.1.10). Catalysed by formyltetrahydrofolate deformylase: purU (GFS60_01658), purU (GFS60_04829).

## Modules complete in this genome
  Glyoxylate cycle (M00012)
